# Metabolic pathways - Marinobacterium aestuarii (part 6 of 10)
KEGG pathway mars01100
Organism: Marinobacterium aestuarii (Prokaryotes > Bacteria > other Gammaproteobacteria > Marinobacterium)
Genes are placed on KEGG's reference pathway by orthology. The organism may not use every step.

NAD biosynthesis, tryptophan => quinolinate => NAD (module M00912, partly present):
4) 3-Hydroxy-L-kynurenine <=> 3-Hydroxyanthranilate. 3-Hydroxy-L-kynurenine + H2O <=> 3-Hydroxyanthranilate + L-Alanine (R02668, EC 3.7.1.3). Catalysed by kynureninase: A8C75_04890.
5) 3-Hydroxyanthranilate <=> 2-Amino-3-carboxymuconate semialdehyde. Reaction R02665. No gene is listed for this step.
6) 2-Amino-3-carboxymuconate semialdehyde <=> Quinolinate. Quinolinate + H2O <=> 2-Amino-3-carboxymuconate semialdehyde (R04293). Non-enzymatic.
7) Quinolinate <=> Nicotinate D-ribonucleotide. Reaction R03348 (A8C75_05355), as in step 3 of module M00115.
8) Nicotinate D-ribonucleotide <=> Deamino-NAD+. Reaction R03005 (A8C75_02580), as in step 4 of module M00115.
9) Deamino-NAD+ <=> NAD+. Reaction R00257 (A8C75_20995), as in step 5 of module M00115.

Tyrosine degradation, tyrosine => homogentisate (module M00044, partly present):
1) L-Tyrosine <=> 3-(4-Hydroxyphenyl)pyruvate. L-Tyrosine + 2-Oxoglutarate <=> 3-(4-Hydroxyphenyl)pyruvate + L-Glutamate (R00734, EC 2.6.1.1, 2.6.1.9). Catalysed by aspartate aminotransferase: A8C75_14880; histidinol-phosphate aminotransferase: A8C75_05010, A8C75_07605.
2) 3-(4-Hydroxyphenyl)pyruvate <=> Homogentisate. 3-(4-Hydroxyphenyl)pyruvate + Oxygen <=> Homogentisate + CO2 (R02521, EC 1.13.11.27). Catalysed by 4-hydroxyphenylpyruvate dioxygenase: A8C75_03885, A8C75_12330, A8C75_22545.
3) Homogentisate <=> 4-Maleylacetoacetate. Homogentisate + Oxygen <=> 4-Maleylacetoacetate (R02519, EC 1.13.11.5). Catalysed by homogentisate 1,2-dioxygenase: A8C75_10620.
4) 4-Maleylacetoacetate <=> 4-Fumarylacetoacetate (R03181, EC 5.2.1.2). Catalysed by maleylacetoacetate isomerase: A8C75_10610, A8C75_13635.
5) 4-Fumarylacetoacetate <=> Acetoacetate + Fumarate. Acetoacetate + Fumarate <=> 4-Fumarylacetoacetate + H2O (R01364, EC 3.7.1.2). Catalysed by fumarylacetoacetase: A8C75_10615.

Pantothenate biosynthesis, valine/L-aspartate => pantothenate (module M00119, partly present):
1) L-Valine <=> 3-Methyl-2-oxobutanoic acid. Reaction R01214 (A8C75_01220), as in step 5 of module M00019.
2) 3-Methyl-2-oxobutanoic acid <=> 2-Dehydropantoate. 5,10-Methylenetetrahydrofolate + 3-Methyl-2-oxobutanoic acid + H2O <=> Tetrahydrofolate + 2-Dehydropantoate (R01226, EC 2.1.2.11). Catalysed by 3-methyl-2-oxobutanoate hydroxymethyltransferase: A8C75_22185.
3) 2-Dehydropantoate <=> (R)-Pantoate. (R)-Pantoate + NADP+ <=> 2-Dehydropantoate + NADPH + H+ (R02472, EC 1.1.1.169). Catalysed by 2-dehydropantoate 2-reductase: A8C75_03215, A8C75_05915.
4) New starting compound: L-Aspartate <=> beta-Alanine. L-Aspartate <=> beta-Alanine + CO2 (R00489, EC 4.1.1.15). Catalysed by glutamate decarboxylase: A8C75_12010.
5) (R)-Pantoate + beta-Alanine <=> Pantothenate. ATP + (R)-Pantoate + beta-Alanine <=> AMP + Diphosphate + Pantothenate (R02473, EC 6.3.2.1). Catalysed by pantoate--beta-alanine ligase: A8C75_22190.

Purine degradation, xanthine => urea (module M00546, partly present):
1) Xanthine <=> Urate. Reaction R02103 (A8C75_21135, A8C75_21140), as in step 7 of module M00958.
2) Urate <=> 5-Hydroxyisourate. Reaction R02106 or R09514. No gene is listed for this step.
3) 5-Hydroxyisourate <=> 5-Hydroxy-2-oxo-4-ureido-2,5-dihydro-1H-imidazole-5-carboxylate. 5-Hydroxyisourate + H2O <=> 5-Hydroxy-2-oxo-4-ureido-2,5-dihydro-1H-imidazole-5-carboxylate (R06601, EC 3.5.2.17). Catalysed by 5-hydroxyisourate hydrolase: A8C75_21170.
4) 5-Hydroxy-2-oxo-4-ureido-2,5-dihydro-1H-imidazole-5-carboxylate <=> (S)-Allantoin. 5-Hydroxy-2-oxo-4-ureido-2,5-dihydro-1H-imidazole-5-carboxylate <=> (S)-Allantoin + CO2 (R06604, EC 4.1.1.97). Catalysed by 2-oxo-4-hydroxy-4-carboxy-5-ureidoimidazoline decarboxylase: A8C75_21180.
5) (S)-Allantoin <=> Allantoate. (S)-Allantoin + H2O <=> Allantoate (R02425, EC 3.5.2.5). Catalysed by allantoinase: A8C75_21175.
6) Allantoate <=> Urea. Allantoate + H2O <=> (S)-Ureidoglycolate + Urea (R02422, EC 3.5.3.4). Catalysed by allantoicase: A8C75_21185.

Pyrimidine degradation, uracil => beta-alanine, thymine => 3-aminoisobutanoate (module M00046, partly present):
1) Uracil <=> 5,6-Dihydrouracil. Reaction R00978 or R00977. No gene is listed for this step.
2) 5,6-Dihydrouracil <=> 3-Ureidopropionate. 5,6-Dihydrouracil + H2O <=> 3-Ureidopropionate (R02269, EC 3.5.2.2). Catalysed by dihydropyrimidinase: A8C75_03665, A8C75_17740.
3) 3-Ureidopropionate <=> beta-Alanine. 3-Ureidopropionate + H2O <=> beta-Alanine + CO2 + Ammonia (R00905, EC 3.5.1.6). Catalysed by beta-ureidopropionase / N-carbamoyl-L-amino-acid hydrolase: A8C75_03600, A8C75_14405.
4) New starting compound: Thymine <=> (R)-5,6-Dihydrothymine. Reaction R01415 or R11026. No gene is listed for this step.
5) (R)-5,6-Dihydrothymine <=> (R)-3-Ureidoisobutyrate. (R)-5,6-Dihydrothymine + H2O <=> (R)-3-Ureidoisobutyrate (R03055, EC 3.5.2.2). Catalysed by dihydropyrimidinase: A8C75_03665, A8C75_17740.
6) (R)-3-Ureidoisobutyrate <=> (R)-3-Amino-2-methylpropanoate. (R)-3-Ureidoisobutyrate + H2O <=> (R)-3-Amino-2-methylpropanoate + CO2 + Ammonia (R04666, EC 3.5.1.6). Catalysed by beta-ureidopropionase / N-carbamoyl-L-amino-acid hydrolase: A8C75_03600, A8C75_14405.

Glucuronate degradation, glucuronate => pyruvate + glyceraldehyde-3P (module M00061, partly present):
1) D-Glucuronate <=> D-Fructuronate. Reaction R01482. No gene is listed for this step.
2) D-Fructuronate <=> D-Mannonate. D-Mannonate + NAD+ <=> D-Fructuronate + NADH + H+ (R02454, EC 1.1.1.57). Catalysed by fructuronate reductase: A8C75_13585.
3) D-Mannonate <=> 2-Dehydro-3-deoxy-D-gluconate. D-Mannonate <=> 2-Dehydro-3-deoxy-D-gluconate + H2O (R05606, EC 4.2.1.8). Catalysed by mannonate dehydratase: A8C75_12315; mannonate dehydratase: A8C75_02240, A8C75_12290.
4) 2-Dehydro-3-deoxy-D-gluconate <=> 2-Dehydro-3-deoxy-6-phospho-D-gluconate. ATP + 2-Dehydro-3-deoxy-D-gluconate <=> ADP + 2-Dehydro-3-deoxy-6-phospho-D-gluconate (R01541, EC 2.7.1.45). Catalysed by 2-dehydro-3-deoxygluconokinase: A8C75_02215, A8C75_06480, A8C75_12320, A8C75_20120.
5) 2-Dehydro-3-deoxy-6-phospho-D-gluconate <=> Pyruvate + D-Glyceraldehyde 3-phosphate. Reaction R05605 (A8C75_11090), as in step 4 of module M00008.

Assimilatory sulfate reduction, sulfate => H2S (module M00176, partly present):
1) Sulfate <=> Adenylyl sulfate. ATP + Sulfate <=> Diphosphate + Adenylyl sulfate (R00529, EC 2.7.7.4). Catalysed by bifunctional enzyme CysN/CysC: A8C75_00995; sulfate adenylyltransferase subunit 1: A8C75_06390; sulfate adenylyltransferase subunit 2: A8C75_00990, A8C75_06395.
2) Adenylyl sulfate <=> 3'-Phosphoadenylyl sulfate. ATP + Adenylyl sulfate <=> ADP + 3'-Phosphoadenylyl sulfate (R00509, EC 2.7.1.25). Catalysed by bifunctional enzyme CysN/CysC: A8C75_00995.
3) 3'-Phosphoadenylyl sulfate <=> Sulfite. Thioredoxin + 3'-Phosphoadenylyl sulfate <=> Thioredoxin disulfide + Sulfite + Adenosine 3',5'-bisphosphate (R02021, EC 1.8.4.8). Catalysed by phosphoadenosine phosphosulfate reductase: A8C75_06415.
4) Sulfite <=> Hydrogen sulfide. Hydrogen sulfide + 3 NADP+ + 3 H2O <=> Sulfite + 3 NADPH + 3 H+ (R00858, EC 1.8.1.2). Catalysed by sulfite reductase (NADPH) hemoprotein beta-component: A8C75_06405, A8C75_16015.

GABA biosynthesis, prokaryotes, putrescine => GABA (module M00136, partly present):
1) Putrescine <=> gamma-L-Glutamylputrescine. Reaction R07414. No gene is listed for this step.
2) gamma-L-Glutamylputrescine <=> gamma-Glutamyl-gamma-aminobutyraldehyde. gamma-L-Glutamylputrescine + H2O + Oxygen <=> gamma-Glutamyl-gamma-aminobutyraldehyde + Ammonia + Hydrogen peroxide (R07415, EC 1.4.3.-). Catalysed by gamma-glutamylputrescine oxidase: A8C75_11495, A8C75_22615.
3) gamma-Glutamyl-gamma-aminobutyraldehyde <=> 4-(L-gamma-Glutamylamino)butanoate. gamma-Glutamyl-gamma-aminobutyraldehyde + NAD+ + H2O <=> 4-(L-gamma-Glutamylamino)butanoate + NADH + H+ (R07417, EC 1.2.1.99). Catalysed by 4-(gamma-glutamylamino)butanal dehydrogenase: A8C75_03810, A8C75_11265, A8C75_14400. Alternatively: gamma-Glutamyl-gamma-aminobutyraldehyde + NADP+ + H2O <=> 4-(L-gamma-Glutamylamino)butanoate + NADPH + H+ (R07418, EC 1.2.1.99). Catalysed by 4-(gamma-glutamylamino)butanal dehydrogenase: A8C75_03810, A8C75_11265, A8C75_14400.
4) 4-(L-gamma-Glutamylamino)butanoate <=> 4-Aminobutanoate. Reaction R07419. No gene is listed for this step.

C1-unit interconversion, prokaryotes (module M00140, partly present):
1) Tetrahydrofolate <=> 5,10-Methylenetetrahydrofolate. Reaction R00945 (glyA), as in step 4 of module M00975.
2) 5,10-Methylenetetrahydrofolate <=> 5,10-Methenyltetrahydrofolate. 5,10-Methylenetetrahydrofolate + NADP+ <=> 5,10-Methenyltetrahydrofolate + NADPH (R01220, EC 1.5.1.5). Catalysed by methylenetetrahydrofolate dehydrogenase (NADP+) / methenyltetrahydrofolate cyclohydrolase: A8C75_05480, A8C75_11355.
3) 5,10-Methenyltetrahydrofolate <=> 10-Formyltetrahydrofolate. 5,10-Methenyltetrahydrofolate + H2O <=> 10-Formyltetrahydrofolate + H+ (R01655, EC 3.5.4.9). Catalysed by methylenetetrahydrofolate dehydrogenase (NADP+) / methenyltetrahydrofolate cyclohydrolase: A8C75_05480, A8C75_11355.
4) 10-Formyltetrahydrofolate <=> Tetrahydrofolate. Reaction R00943. No gene is listed for this step.

Isoleucine biosynthesis, pyruvate => 2-oxobutanoate (module M00535, partly present):
1) Pyruvate <=> (R)-2-Methylmalate. Reaction R07399. No gene is listed for this step.
2) (R)-2-Methylmalate <=> 2-Methylmaleate. (R)-2-Methylmalate <=> 2-Methylmaleate + H2O (R03896, EC 4.2.1.35). Catalysed by 3-isopropylmalate/(R)-2-methylmalate dehydratase large subunit: A8C75_12855, A8C75_19625; 3-isopropylmalate/(R)-2-methylmalate dehydratase small subunit: A8C75_12850, A8C75_19630.
3) 2-Methylmaleate <=> D-erythro-3-Methylmalate. 2-Methylmaleate + H2O <=> D-erythro-3-Methylmalate (R03898, EC 4.2.1.35). Catalysed by 3-isopropylmalate/(R)-2-methylmalate dehydratase large subunit: A8C75_12855, A8C75_19625; 3-isopropylmalate/(R)-2-methylmalate dehydratase small subunit: A8C75_12850, A8C75_19630.
4) D-erythro-3-Methylmalate <=> 2-Oxobutanoate. 2-Oxobutanoate + CO2 + NADH + H+ <=> D-erythro-3-Methylmalate + NAD+ (R00994, EC 1.1.1.85). Catalysed by 3-isopropylmalate dehydrogenase: A8C75_12845.

Assimilatory nitrate reduction, nitrate => ammonia (module M00531, partly present):
1) Nitrate <=> Nitrite. Nitrite + Acceptor + H2O <=> Nitrate + Reduced acceptor (R00798, EC 1.7.99.-). Catalysed by assimilatory nitrate reductase catalytic subunit: A8C75_08695.
2) Nitrite <=> Ammonia. Ammonia + 3 NAD+ + 2 H2O <=> Nitrite + 3 NADH + 3 H+ (R00787, EC 1.7.1.15, 1.7.1.4). Catalysed by nitrite reductase (NADH) large subunit: A8C75_08705; nitrite reductase (NADH) small subunit: A8C75_08700; nitrite reductase [NAD(P)H] large subunit: A8C75_08710. Alternatively: Ammonia + 3 NADP+ + 2 H2O <=> Nitrite + 3 NADPH + 3 H+ (R00789, EC 1.7.1.4). Catalysed by nitrite reductase [NAD(P)H] large subunit: A8C75_08710.

Cysteine biosynthesis, methionine => cysteine (module M00609, partly present):
1) L-Methionine <=> S-Adenosyl-L-methionine. Reaction R00177 (A8C75_01505), as in step 1 of module M00034.
2) S-Adenosyl-L-methionine <=> S-Adenosyl-L-homocysteine. Reaction R10404. No gene is listed for this step.
3) S-Adenosyl-L-homocysteine <=> S-Ribosyl-L-homocysteine. S-Adenosyl-L-homocysteine + H2O <=> S-Ribosyl-L-homocysteine + Adenine (R00194, EC 3.2.2.9). Catalysed by adenosylhomocysteine nucleosidase: A8C75_09450.
4) S-Ribosyl-L-homocysteine <=> L-Homocysteine. S-Ribosyl-L-homocysteine <=> (S)-4,5-Dihydroxypentane-2,3-dione + L-Homocysteine (R01291, EC 4.4.1.21). Catalysed by S-ribosylhomocysteine lyase: A8C75_18535.
5) L-Homocysteine <=> L-Cystathionine. Reaction R10305. No gene is listed for this step.
6) L-Cystathionine <=> L-Cysteine. Reaction R01001. No gene is listed for this step.

Arginine succinyltransferase pathway, arginine => glutamate (module M00879, partly present):
1) L-Arginine <=> N2-Succinyl-L-arginine. Succinyl-CoA + L-Arginine <=> CoA + N2-Succinyl-L-arginine (R00832, EC 2.3.1.109). Catalysed by arginine N-succinyltransferase: A8C75_00555.
2) N2-Succinyl-L-arginine <=> N2-Succinyl-L-ornithine. N2-Succinyl-L-arginine + 2 H2O <=> N2-Succinyl-L-ornithine + CO2 + 2 Ammonia (R04189, EC 3.5.3.23). Catalysed by succinylarginine dihydrolase: A8C75_20310.
3) N2-Succinyl-L-ornithine <=> N-Succinyl-L-glutamate 5-semialdehyde. Reaction R04217. No gene is listed for this step.
4) N-Succinyl-L-glutamate 5-semialdehyde <=> N-Succinyl-L-glutamate. N-Succinyl-L-glutamate 5-semialdehyde + NAD+ + H2O <=> N-Succinyl-L-glutamate + NADH + H+ (R05049, EC 1.2.1.71). Catalysed by succinylglutamic semialdehyde dehydrogenase: A8C75_00550.
5) N-Succinyl-L-glutamate <=> L-Glutamate. Reaction R00411. No gene is listed for this step.

Thiamine salvage pathway, HMP/HET => TMP (module M00899, partly present):
1) 5-(2-Hydroxyethyl)-4-methylthiazole <=> 4-Methyl-5-(2-phosphooxyethyl)thiazole. Reaction R04448. No gene is listed for this step.
2) New starting compound: 4-Amino-5-hydroxymethyl-2-methylpyrimidine <=> 4-Amino-2-methyl-5-(phosphooxymethyl)pyrimidine. ATP + 4-Amino-5-hydroxymethyl-2-methylpyrimidine <=> ADP + 4-Amino-2-methyl-5-(phosphooxymethyl)pyrimidine (R03471, EC 2.7.1.49). Catalysed by hydroxymethylpyrimidine/phosphomethylpyrimidine kinase: A8C75_20190.
3) 4-Amino-2-methyl-5-(phosphooxymethyl)pyrimidine <=> 4-Amino-5-hydroxymethyl-2-methylpyrimidine diphosphate. Reaction R04509 (A8C75_20190), as in step 7 of module M00895.
4) 4-Amino-5-hydroxymethyl-2-methylpyrimidine diphosphate + 4-Methyl-5-(2-phosphooxyethyl)thiazole <=> Thiamin monophosphate. 4-Amino-5-hydroxymethyl-2-methylpyrimidine diphosphate + 4-Methyl-5-(2-phosphooxyethyl)thiazole <=> Diphosphate + Thiamin monophosphate (R03223, EC 2.5.1.3). Catalysed by thiamine-phosphate pyrophosphorylase: A8C75_22090.

Tyrosine biosynthesis, chorismate => arogenate => tyrosine (module M00040, partly present):
1) Chorismate <=> Prephenate (R01715, EC 5.4.99.5). Catalysed by chorismate mutase / prephenate dehydratase: A8C75_05005.
2) Prephenate <=> L-Arogenate. Reaction R01731. No gene is listed for this step.
3) L-Arogenate <=> L-Tyrosine. L-Arogenate + NAD+ <=> L-Tyrosine + CO2 + NADH + H+ (R00732, EC 1.3.1.43). Catalysed by cyclohexadieny/prephenate dehydrogenase / 3-phosphoshikimate 1-carboxyvinyltransferase: A8C75_05015.

Galactose degradation, Leloir pathway, galactose => alpha-D-glucose-1P (module M00632, partly present):
1) D-Galactose <=> alpha-D-Galactose (R10619, EC 5.1.3.3). Catalysed by aldose 1-epimerase: A8C75_00480.
2) alpha-D-Galactose <=> alpha-D-Galactose 1-phosphate. Reaction R01092. No gene is listed for this step.
3) alpha-D-Galactose 1-phosphate + UDP-glucose <=> UDP-alpha-D-galactose + D-Glucose 1-phosphate. Reaction R00955. No gene is listed for this step.
4) UDP-alpha-D-galactose <=> UDP-glucose. UDP-glucose <=> UDP-alpha-D-galactose (R00291, EC 5.1.3.2). Catalysed by UDP-glucose 4-epimerase: A8C75_01005, A8C75_08310, A8C75_08460.

Hydroxyproline degradation, trans-4-hydroxy-L-proline => 2-oxoglutarate (module M00948, partly present):
1) Hydroxyproline <=> cis-4-Hydroxy-D-proline. Reaction R03296. No gene is listed for this step.
2) cis-4-Hydroxy-D-proline <=> 1-Pyrroline-4-hydroxy-2-carboxylate. cis-4-Hydroxy-D-proline + Acceptor <=> 1-Pyrroline-4-hydroxy-2-carboxylate + Reduced acceptor (R11428, EC 1.5.99.-). Catalysed by D-hydroxyproline dehydrogenase: A8C75_02655; D-hydroxyproline dehydrogenase subunit gamma: A8C75_10825.
3) 1-Pyrroline-4-hydroxy-2-carboxylate <=> 2,5-Dioxopentanoate. Reaction R02280. No gene is listed for this step.
4) 2,5-Dioxopentanoate <=> 2-Oxoglutarate. 2,5-Dioxopentanoate + NADP+ + H2O <=> 2-Oxoglutarate + NADPH + H+ (R00264, EC 1.2.1.26, 1.2.1.3). Catalysed by aldehyde dehydrogenase (NAD+): A8C75_00670, A8C75_11505, A8C75_18000; 2,5-dioxopentanoate dehydrogenase: A8C75_00815, A8C75_16375, A8C75_18985.

Dimethylsulfoniopropionate (DMSP) degradation, demethylation pathway, DMSP => methanethiol (module M00990, partly present):
1) S,S-Dimethyl-beta-propiothetin <=> 3-(Methylthio)propanoate. Reaction R10333. No gene is listed for this step.
2) 3-(Methylthio)propanoate <=> 3-(Methylthio)propanoyl-CoA. ATP + 3-(Methylthio)propanoate + CoA <=> AMP + Diphosphate + 3-(Methylthio)propanoyl-CoA (R10820, EC 6.2.1.44). Catalysed by 3-(methylthio)propionyl---CoA ligase: A8C75_15565.
3) 3-(Methylthio)propanoyl-CoA <=> 3-(Methylthio)acryloyl-CoA. 3-(Methylthio)propanoyl-CoA + Acceptor <=> 3-(Methylthio)acryloyl-CoA + Reduced acceptor (R11130, EC 1.3.99.41). Catalysed by 3-(methylsulfanyl)propanoyl-CoA dehydrogenase: A8C75_09715, A8C75_18735.
4) 3-(Methylthio)acryloyl-CoA <=> Methanethiol + Acetaldehyde. Reaction R10936. No gene is listed for this step.

GDP-Man biosynthesis, Man => GDP-Man (module M01015, partly present):
1) D-Mannose <=> D-Mannose 6-phosphate. Reaction R01326. No gene is listed for this step.
2) D-Mannose 6-phosphate <=> D-Mannose 1-phosphate (R01818, EC 5.4.2.8). Catalysed by phosphomannomutase: A8C75_15040.
3) D-Mannose 1-phosphate <=> GDP-mannose. GTP + D-Mannose 1-phosphate <=> Diphosphate + GDP-mannose (R00885, EC 2.7.7.13). Catalysed by mannose-1-phosphate guanylyltransferase: A8C75_04380.

Further reactions:
- 3-Hydroxypropionyl-CoA <=> Propenoyl-CoA. 3-Hydroxypropionyl-CoA <=> Propenoyl-CoA + H2O (R03045, EC 4.2.1.17). Catalysed by enoyl-CoA hydratase: A8C75_10085; 3-hydroxyacyl-CoA dehydrogenase / enoyl-CoA hydratase / 3-hydroxybutyryl-CoA epimerase / enoyl-CoA isomerase: A8C75_13725, A8C75_18705.
- Propenoyl-CoA <=> Propanoyl-CoA. Propanoyl-CoA + NADP+ <=> Propenoyl-CoA + NADPH + H+ (R00919, EC 1.3.1.-). Catalysed by acrylyl-CoA reductase (NADPH): A8C75_05880.
- trans,trans-Farnesyl diphosphate <=> Presqualene diphosphate. 2 trans,trans-Farnesyl diphosphate <=> Diphosphate + Presqualene diphosphate (R00702, EC 2.5.1.21). Catalysed by farnesyl-diphosphate farnesyltransferase: A8C75_17560.
- Presqualene diphosphate <=> Squalene. Presqualene diphosphate + NADPH + H+ <=> Diphosphate + Squalene + NADP+ (R02872, EC 2.5.1.21). Catalysed by farnesyl-diphosphate farnesyltransferase: A8C75_17560.
- 2-Hydroxymuconate <=> gamma-Oxalocrotonate (R03966, EC 5.3.2.6). Catalysed by 4-oxalocrotonate tautomerase: A8C75_22010.
- 2-Hydroxy-2,4-pentadienoate <=> 4-Hydroxy-2-oxopentanoate. 2-Hydroxy-2,4-pentadienoate + H2O <=> 4-Hydroxy-2-oxopentanoate (R02601, EC 4.2.1.80). Catalysed by 2-keto-4-pentenoate hydratase: A8C75_06475, A8C75_17715.
- 2-Hydroxy-5-methyl-cis,cis-muconate <=> 2-Oxo-5-methyl-cis-muconate (R05389, EC 5.3.2.6). Catalysed by 4-oxalocrotonate tautomerase: A8C75_22010.
- 3-Oxo-OPC8-CoA <=> OPC6-CoA. OPC6-CoA + Acetyl-CoA <=> CoA + 3-Oxo-OPC8-CoA (R07891, EC 2.3.1.16). Catalysed by acetyl-CoA acyltransferase: fadA, A8C75_19260.
- 3-Oxo-OPC6-CoA <=> OPC4-CoA. OPC4-CoA + Acetyl-CoA <=> CoA + 3-Oxo-OPC6-CoA (R07895, EC 2.3.1.16). Catalysed by acetyl-CoA acyltransferase: fadA, A8C75_19260.
- 3-Oxo-OPC4-CoA <=> (+)-7-Isojasmonic acid CoA. (+)-7-Isojasmonic acid CoA + Acetyl-CoA <=> CoA + 3-Oxo-OPC4-CoA (R07899, EC 2.3.1.16). Catalysed by acetyl-CoA acyltransferase: fadA, A8C75_19260.
- Acetoacetyl-CoA <=> (R)-3-Hydroxybutanoyl-CoA. (R)-3-Hydroxybutanoyl-CoA + NADP+ <=> Acetoacetyl-CoA + NADPH + H+ (R01977, EC 1.1.1.36). Catalysed by acetoacetyl-CoA reductase: A8C75_05390.
- (R)-3-Hydroxybutanoyl-CoA <=> Crotonoyl-CoA. (R)-3-Hydroxybutanoyl-CoA <=> Crotonoyl-CoA + H2O (R03027, EC 4.2.1.55). Catalysed by 3-hydroxybutyryl-CoA dehydratase: A8C75_09500.
- 2-Oxoglutarate <=> L-Glutamate. L-Glutamate + NADP+ + H2O <=> 2-Oxoglutarate + Ammonia + NADPH + H+ (R00248, EC 1.4.1.13, 1.4.1.4). Catalysed by glutamate dehydrogenase (NADP+): A8C75_01595, A8C75_09935; glutamate synthase (NADPH) large chain: A8C75_01990; glutamate synthase (NADPH) small chain: A8C75_01995.
- D-Erythrose 4-phosphate + Glycerone phosphate <=> Sedoheptulose 1,7-bisphosphate. Sedoheptulose 1,7-bisphosphate <=> Glycerone phosphate + D-Erythrose 4-phosphate (R01829, EC 4.1.2.13). Catalysed by fructose-bisphosphate aldolase, class I: A8C75_12535; fructose-bisphosphate aldolase, class II: A8C75_01525.
- trans-Anhydromevalonate 5-phosphate <=> Isopentenyl phosphate. trans-Anhydromevalonate 5-phosphate <=> Isopentenyl phosphate + CO2 (R12895, EC 4.1.1.126). Catalysed by flavin prenyltransferase: A8C75_05565.
- (5S,6S)-6-Amino-5-hydroxycyclohexa-1,3-diene-1-carboxylate <=> (1R,6S)-6-Amino-5-oxocyclohex-2-ene-1-carboxylate (R09707, EC 5.3.3.17). Catalysed by trans-2,3-dihydro-3-hydroxyanthranilate isomerase: A8C75_07590.
- 5-Oxopentanoate <=> Glutarate. 5-Oxopentanoate + NAD+ + H2O <=> Glutarate + NADH + H+ (R02401, EC 1.2.1.20). Catalysed by succinate-semialdehyde dehydrogenase / glutarate-semialdehyde dehydrogenase: gabD, A8C75_20805.
- (S)-2-Hydroxyglutarate <=> 2-Oxoglutarate. (S)-2-Hydroxyglutarate + Quinone <=> 2-Oxoglutarate + Hydroquinone (R12217, EC 1.1.5.13). Catalysed by (S)-2-hydroxyglutarate dehydrogenase: A8C75_12065.
- Glutarate <=> Glutaryl-CoA. Glutarate + Succinyl-CoA <=> Glutaryl-CoA + Succinate (R13035, EC 2.8.3.-). Catalysed by glutaryl-CoA transferase: A8C75_15815.
- Glutaryl-CoA <=> Crotonoyl-CoA. Glutaryl-CoA + Electron-transferring flavoprotein <=> Crotonoyl-CoA + Reduced electron-transferring flavoprotein + CO2 (R02488, EC 1.3.8.6). Catalysed by glutaryl-CoA dehydrogenase: A8C75_15810.
- Isochorismate <=> 2-Succinyl-5-enolpyruvyl-6-hydroxy-3-cyclohexene-1-carboxylate. Isochorismate + 2-Oxoglutarate <=> 2-Succinyl-5-enolpyruvyl-6-hydroxy-3-cyclohexene-1-carboxylate + CO2 (R08165, EC 2.2.1.9). Catalysed by 2-succinyl-5-enolpyruvyl-6-hydroxy-3-cyclohexene-1-carboxylate synthase: A8C75_00940.
- (R)-2-Hydroxyglutarate <=> 2-Oxoglutarate (R13036, EC 1.1.-.-). Catalysed by (R)-2-hydroxyglutarate dehydrogenase: A8C75_09265.
- Hydrogenobyrinate a,c diamide <=> Cob(II)yrinate a,c diamide. Hydrogenobyrinate a,c diamide + Cobalt ion + ATP + H2O <=> Cob(II)yrinate a,c diamide + Orthophosphate + ADP + H+ (R05227, EC 6.6.1.2). Catalysed by cobaltochelatase CobS: A8C75_09050, A8C75_20830; cobaltochelatase CobT: A8C75_20835.
- D-Glycerate <=> 2-Phospho-D-glycerate. D-Glycerate + ATP <=> 2-Phospho-D-glycerate + ADP (R08572, EC 2.7.1.165). Catalysed by glycerate 2-kinase: A8C75_16245.
- Uridine <=> alpha-D-Ribose 1-phosphate. Uridine + Orthophosphate <=> Uracil + alpha-D-Ribose 1-phosphate (R01876, EC 2.4.2.2). Catalysed by purine/pyrimidine-nucleoside phosphorylase: A8C75_01855.
- Demethylmenaquinol <=> Menaquinol. Demethylmenaquinol + S-Adenosyl-L-methionine <=> Menaquinol + S-Adenosyl-L-homocysteine (R09736, EC 2.1.1.163). Catalysed by demethylmenaquinone methyltransferase / 2-methoxy-6-polyprenyl-1,4-benzoquinol methylase: A8C75_01900.
- Xylitol <=> D-Xylulose. Xylitol + NAD+ <=> D-Xylulose + NADH + H+ (R01896, EC 1.1.1.9). Catalysed by D-xylulose reductase: A8C75_01555.
- D-Xylulose <=> D-Xylulose 5-phosphate. ATP + D-Xylulose <=> ADP + D-Xylulose 5-phosphate (R01639, EC 2.7.1.17). Catalysed by xylulokinase: A8C75_14680.
- trans-Cinnamate <=> cis-3-(3-Carboxyethenyl)-3,5-cyclohexadiene-1,2-diol. trans-Cinnamate + Oxygen + NADH + H+ <=> cis-3-(3-Carboxyethenyl)-3,5-cyclohexadiene-1,2-diol + NAD+ (R06783, EC 1.14.12.19). Catalysed by 3-phenylpropionate/trans-cinnamate dioxygenase ferredoxin reductase component: A8C75_03260, A8C75_19370; 3-phenylpropionate/trans-cinnamate dioxygenase ferredoxin component: A8C75_03255.
- trans-3-Hydroxycinnamate <=> trans-2,3-Dihydroxycinnamate. trans-3-Hydroxycinnamate + Oxygen + NADH + H+ <=> trans-2,3-Dihydroxycinnamate + H2O + NAD+ (R06787, EC 1.14.13.127). Catalysed by 3-(3-hydroxy-phenyl)propionate hydroxylase: A8C75_10110.
- Coproporphyrin III <=> Fe-coproporphyrin III. Fe-coproporphyrin III + 2 H+ <=> Coproporphyrin III + Fe2+ (R11329, EC 4.99.1.9). Catalysed by protoporphyrin/coproporphyrin ferrochelatase: A8C75_16435.
- D-Glyceraldehyde 3-phosphate + Pyruvate <=> 1-Deoxy-D-xylulose 5-phosphate. Pyruvate + D-Glyceraldehyde 3-phosphate <=> 1-Deoxy-D-xylulose 5-phosphate + CO2 (R05636, EC 2.2.1.7). Catalysed by 1-deoxy-D-xylulose-5-phosphate synthase: A8C75_02120.
- Oxaloacetate <=> L-Aspartate. L-Aspartate + 2-Oxoglutarate <=> Oxaloacetate + L-Glutamate (R00355, EC 2.6.1.1). Catalysed by aspartate aminotransferase: A8C75_14880.
- Pyruvate <=> L-Alanine. L-Alanine + 2-Oxoglutarate <=> Pyruvate + L-Glutamate (R00258, EC 2.6.1.2). Catalysed by alanine-synthesizing transaminase: A8C75_07325.
- N-Acetyl-L-citrulline <=> L-Citrulline. N-Acetyl-L-citrulline + H2O <=> Acetate + L-Citrulline (R09107, EC 3.5.1.16). Catalysed by acetylornithine deacetylase: A8C75_01195, A8C75_11235.
- Anthraniloyl-CoA <=> 2-Methylquinolin-4-ol. Anthraniloyl-CoA + 2 Malonyl-CoA <=> 2-Methylquinolin-4-ol + 3 CO2 + 3 CoA (R12049, EC 2.3.1.-). Catalysed by acyl carrier protein: A8C75_08500, A8C75_09345.
- Indoleglycerol phosphate <=> Indole. Indoleglycerol phosphate <=> Indole + D-Glyceraldehyde 3-phosphate (R02340, EC 4.2.1.20). Catalysed by tryptophan synthase alpha chain: A8C75_12810, A8C75_16005; tryptophan synthase beta chain: A8C75_12815, A8C75_16000.
- Nitrite <=> Nitric oxide. Nitric oxide + H2O + Ferricytochrome c <=> Nitrite + Ferrocytochrome c + H+ (R00783, EC 1.7.2.1). Catalysed by nitrite reductase (NO-forming): A8C75_12680.
- Nitrite <=> Nitric oxide. Nitric oxide + H2O + Oxidized azurin <=> Nitrite + Reduced azurin + H+ (R00785, EC 1.7.2.1). Catalysed by nitrite reductase (NO-forming): A8C75_12680.
- Acetate <=> Acetyl-CoA. ATP + Acetate + CoA <=> AMP + Diphosphate + Acetyl-CoA (R00235, EC 6.2.1.1). Catalysed by acetyl-CoA synthetase: A8C75_04115, A8C75_10355.
- D-Glucose 1-phosphate <=> UDP-glucose. UTP + D-Glucose 1-phosphate <=> Diphosphate + UDP-glucose (R00289, EC 2.7.7.9). Catalysed by UTP--glucose-1-phosphate uridylyltransferase: A8C75_05100.
- L-Gulonate <=> L-Gulono-1,4-lactone. L-Gulono-1,4-lactone + H2O <=> L-Gulonate (R02933, EC 3.1.1.17). Catalysed by gluconolactonase: A8C75_12565.
- D-Glyceraldehyde 3-phosphate <=> 3-Phospho-D-glycerate. D-Glyceraldehyde 3-phosphate + NADP+ + H2O <=> 3-Phospho-D-glycerate + NADPH + H+ (R01058, EC 1.2.1.9). Catalysed by glyceraldehyde-3-phosphate dehydrogenase (NADP+): A8C75_14590.
- Thiamin monophosphate <=> Thiamine. Thiamin monophosphate + H2O <=> Thiamine + Orthophosphate (R02135, EC 3.1.3.100). Catalysed by ribosome biogenesis GTPase / thiamine phosphate phosphatase: A8C75_17525.
- UDP-N-acetyl-alpha-D-glucosamine <=> UDP-2-acetamido-4-dehydro-2,6-dideoxyglucose. UDP-N-acetyl-alpha-D-glucosamine <=> UDP-2-acetamido-4-dehydro-2,6-dideoxyglucose + H2O (R10266, EC 4.2.1.135). Catalysed by UDP-N-acetylglucosamine 4,6-dehydratase: A8C75_04430.
- 2-trans,6-trans-Farnesal <=> Farnesoic acid. 2-trans,6-trans-Farnesal + NAD+ + H2O <=> Farnesoic acid + NADH + H+ (R08146, EC 1.2.1.3). Catalysed by aldehyde dehydrogenase (NAD+): A8C75_00670, A8C75_11505, A8C75_18000.
- L-Threonine <=> 2-Oxobutanoate. L-Threonine <=> 2-Oxobutanoate + Ammonia (R00996, EC 4.3.1.19). Catalysed by threonine dehydratase: A8C75_21780.
- Ammonia <=> L-Glutamine. ATP + L-Glutamate + Ammonia <=> ADP + Orthophosphate + L-Glutamine (R00253, EC 6.3.1.2). Catalysed by glutamine synthetase: A8C75_01710, A8C75_11510, A8C75_16180, A8C75_20590, A8C75_22610.
- (2R)-3-Sulfolactate <=> 3-Sulfopyruvate. (2R)-3-Sulfolactate + NAD+ <=> 3-Sulfopyruvate + NADH + H+ (R07136, EC 1.1.1.37). Catalysed by malate dehydrogenase: A8C75_07480, A8C75_09385.
- Sedoheptulose 7-phosphate <=> D-glycero-beta-D-manno-Heptose 7-phosphate (R05645, EC 5.3.1.28). Catalysed by D-sedoheptulose 7-phosphate isomerase: A8C75_05200.
- Acetoacetate <=> (R)-3-Hydroxybutanoate. (R)-3-Hydroxybutanoate + NAD+ <=> Acetoacetate + NADH + H+ (R01361, EC 1.1.1.30). Catalysed by 3-hydroxybutyrate dehydrogenase: A8C75_20195, A8C75_20360.
- 1-Dephospho-KDO2-lipid A <=> 1-PEtN-KDO2-lipid A. Phosphatidylethanolamine + 1-Dephospho-KDO2-lipid A <=> Diacylglycerol + 1-PEtN-KDO2-lipid A (R12202, EC 2.7.8.43). Catalysed by lipid A ethanolaminephosphotransferase: A8C75_07065.
- 4'-Dephosphorylated 1-PEtN-KDO-lipid A <=> H. pylori KDO-lipid A. 4'-Dephosphorylated 1-PEtN-KDO-lipid A + H2O <=> H. pylori KDO-lipid A + (R)-3-(Tetradecanoyloxy)hexadecanoic acid (R12204, EC 3.1.1.-). Catalysed by lipid A 3-O-deacylase: A8C75_06535.
- 3-Aminopropanal <=> beta-Alanine. 3-Aminopropanal + NAD+ + H2O <=> beta-Alanine + NADH + H+ (R00904, EC 1.2.1.3). Catalysed by aldehyde dehydrogenase (NAD+): A8C75_00670, A8C75_11505, A8C75_18000.
- 8-Amino-7-(carboxyamino)nonanoate <=> Dethiobiotin. 8-Amino-7-(carboxyamino)nonanoate + ATP <=> Dethiobiotin + ADP + Orthophosphate (R12934, EC 6.3.3.3). Catalysed by dethiobiotin synthetase: A8C75_04760.
